Xylene degradation in Limosilactobacillus reuteri
Subsystem of Lreu_se (Lactobacillus_reuteri_MM41A_GEM), a genome-scale metabolic model of Limosilactobacillus reuteri. It holds 3 reactions and 2 genes.
The model file names no subsystems; reactions are grouped by the subsystem or pathway that their identifiers have in BiGG, VMH, KEGG or MetaCyc, so a group may be only a fragment of its pathway.

1. 2-Hydroxy-6-oxo-7-methylocta-2,4-dienoate acylhydrolase, EC 3.7.1.-
   H2O + 2-Hydroxy-6-oxo-7-methylocta-2,4-dienoate <=> H+ + Oxopent-4-enoate + Isobutyrate  (cytosol_0)
   Genes: MBLCLPDI_01871

2. 2-hydroxymuconic semi-aldehyde (m-xylene), EC 3.7.1.-
   Acetate + H+ + Oxopent-4-enoate <=> H2O + 2-Hydroxy-6-oxo-hept-2,4-dienoate  (cytosol_0)
   Genes: MBLCLPDI_01871

3. propanal NAD plus oxidoreductase CoA acylating, EC 1.2.1.-, 1.2.1.87
   NAD + CoA + Propanal <=> NADH + H+ + Propionyl-CoA  (cytosol_0)
   Genes: MBLCLPDI_01891